AGORA2 Rothia mucilaginosa DY 18: Tyrosine metabolism
Organism: Rothia mucilaginosa DY 18
5 reactions and 6 genes.

- 3,4-Dihydroxymandelaldehyde + H+ + NADH ⇌ 3,4-Dihydroxyphenylethyleneglycol + NAD+ in the cytosol. 3, 4-Dihydroxyphenylethyleneglycol:NAD+ Oxidoreductase (EC 1.1.1.1), encoded by g.2950.peg.1490.
- 5-Carboxy-2-oxohept-3-enedioate + H+ → 2-Hydroxyhepta-2-4-dienedioate + CO2 in the cytosol. 5 carboxy 2 oxohept 3 enedioate decarboxylation (EC 4.1.1.68), encoded by g.2950.peg.1714.
- L-Arogenate + NAD+ ⇌ CO2 + NADH + L-tyrosine in the cytosol. Arogenate dehydrogenase (NAD+) (EC 1.3.1.43), encoded by 680646.3.1210_22.peg.
- L-Arogenate + NADP+ ⇌ CO2 + NADPH + L-tyrosine in the cytosol. Arogenate dehydrogenase (NADP+) (EC 1.3.1.78), encoded by g.2950.peg.899.
- 2-Oxoglutarate + L-tyrosine ⇌ 3-(4-hydroxyphenyl)pyruvate + L-glutamate in the cytosol. Tyrosine Transaminase (EC 2.6.1.1, 2.6.1.5, 2.6.1.57, 2.6.1.9), encoded by 680646.3.185_17.peg or 680646.3.363_21.peg.

Genes: g.2950.peg.1490, g.2950.peg.1714, 680646.3.1210_22.peg, g.2950.peg.899, 680646.3.185_17.peg, 680646.3.363_21.peg